Organism: Mus musculus
Category: Metabolic

Description:
A triglyceride (TG, triacylglycerol, TAG, or triacylglyceride) is an ester derived from glycerol and three fatty acids. Triglycerides are the main constituents of body fat in humans and other animals, as well as vegetable fat. They are also present in the blood to enable the bidirectional transference of adipose fat and blood glucose from the liver, and are a major component of human skin oils (Wikipedia). De novo biosynthesis of triglycerides is also known as the phosphatidic acid pathway, and it is mainly associated with the liver and adipose tissue. All membrane-localized enzymes are coloured dark green in the image. First, dihydroxyacetone phosphate (or glycerone phosphate) from glycolysis is used by the cytosolic enzyme glycerol-3-phosphate dehydrogenase [NAD(+)] to synthesize sn-glycerol 3-phosphate. Second, the mitochondrial outer membrane enzyme glycerol-3-phosphate acyltransferase esterifies an acyl-group to the sn-1 position of sn-glycerol 3-phosphate to form 1-acyl-sn-glycerol 3-phosphate (lysophosphatidic acid or LPA). The next three steps are localized to the endoplasmic reticulum membrane. The enzyme 1-acyl-sn-glycerol-3-phosphate acyltransferase converts LPA into phosphatidic acid (1,2-diacyl-sn-glycerol 3-phosphate) by esterifying an acyl-group to the sn-2 position of the glycerol backbone. Next, magnesium-dependent phosphatidate phosphatase catalyzes the conversion of phosphatidic acid into diacylglycerol. Last, the enzyme diacylglycerol O-acyltransferase synthesizes triacylglycerol from diacylglycerol and a fatty acyl-CoA.

Reactions:
1. NADH + Dihydroxyacetone phosphate + Hydrogen Ion => NAD + Glycerol 3-phosphate; enzyme: Glycerol-3-phosphate dehydrogenase [NAD(+)], cytoplasmic (Gpd1)
2. Isotetracosanoyl-CoA + Glycerol 3-phosphate => Coenzyme A + LPA(i-24:0/0:0); enzyme: Glycerol-3-phosphate acyltransferase 1, mitochondrial (Gpam)
3. Transport: LPA(i-24:0/0:0) [Mitochondrial Outer Membrane] => LPA(i-24:0/0:0) [Endoplasmic Reticulum Membrane]
4. Anteisotridecanoyl-CoA + LPA(i-24:0/0:0) => Coenzyme A + PA(i-24:0/a-13:0); enzyme: 1-acyl-sn-glycerol-3-phosphate acyltransferase beta (Agpat2)
5. Water + PA(i-24:0/a-13:0) => DG(i-24:0/a-13:0/0:0) + Phosphate; enzyme: Phosphatidate phosphatase LPIN1 (Lpin1)
6. DG(i-24:0/a-13:0/0:0) + Isotridecanoyl-CoA => Coenzyme A + TG(i-24:0/a-13:0/i-13:0); enzyme: Diacylglycerol O-acyltransferase 1 (Dgat1)

Linked pathways:
Glycolysis via Dihydroxyacetone phosphate

Proteins:
Diacylglycerol O-acyltransferase 1 (Dgat1, Q9Z2A7); Glycerol-3-phosphate acyltransferase 1, mitochondrial (Gpam, Q61586); Phosphatidate phosphatase LPIN1 (Lpin1, Q91ZP3); 1-acyl-sn-glycerol-3-phosphate acyltransferase beta (Agpat2, Q8K3K7); Glycerol-3-phosphate dehydrogenase [NAD(+)], cytoplasmic (Gpd1, P13707)

Metabolites:
Anteisotridecanoyl-CoA; Coenzyme A; DG(i-24:0/a-13:0/0:0); Dihydroxyacetone phosphate; Glycerol 3-phosphate; Hydrogen Ion; Isotetracosanoyl-CoA; Isotridecanoyl-CoA; LPA(i-24:0/0:0); NAD; NADH; PA(i-24:0/a-13:0); Phosphate; TG(i-24:0/a-13:0/i-13:0); Water

Pathway: De Novo Triacylglycerol Biosynthesis TG(i-24:0/a-13:0/i-13:0) (SMP0104474, PW105514)